lotaustralin degradation in an organism or community that the file does not name
Subsystem of filtered-Reactions.tbl (DriesClose/Validation-PaRMMoSaHN), a genome-scale metabolic model of an organism or community that the file does not name. It holds 15 reactions and 2 genes.

1. cellobiose glucohydrolase, EC 3.2.1.21
   H2O + CELB → 2 beta-D-Glucose  (cytosol)
   Genes: KMAKEL_01810 or KMAKEL_02920

2. cellobiose glucohydrolase, EC 3.2.1.21
   H2O + CELB → 2 D-Glucose  (cytosol)
   Genes: KMAKEL_01810 or KMAKEL_02920

3. beta-glucosidase (methyl-alpha-D-glucoside), EC 3.2.1.21
   H2O + alpha-Methyl-D-glucoside ⇌ D-Glucose + Methanol  (cytosol)
   Genes: KMAKEL_01810 or KMAKEL_02920

4. beta-glucosidase, EC 3.2.1.21
   H2O + beta-Methylglucoside ⇌ D-Glucose + Methanol  (cytosol)
   Genes: KMAKEL_01810 or KMAKEL_02920

5. beta-D-Glucosyl-2-coumarinate glucohydrolase, EC 3.2.1.21
   H2O + beta-D-Glucosyl-2-coumarinate → D-Glucose + 2-Coumarinate  (cytosol)
   Genes: KMAKEL_01810 or KMAKEL_02920

6. D-Glucoside glucohydrolase, EC 3.2.1.21
   H2O + D-Glucoside → D-Glucose + ROH  (cytosol)
   Genes: KMAKEL_01810 or KMAKEL_02920

7. Cyanoglycoside glucohydrolase, EC 3.2.1.21
   H2O + Cyanoglycoside → D-Glucose + Cyanohydrin  (cytosol)
   Genes: KMAKEL_01810 or KMAKEL_02920
   KEGG R04949; MetaNetX MNXR109242

8. cellobiose glucohydrolase, EC 3.2.1.21
   H2O + beta-Cellobiose → 2 beta-D-Glucose  (cytosol)
   Genes: KMAKEL_01810 or KMAKEL_02920

9. cellobiose glucohydrolase, EC 3.2.1.21
   H2O + alpha-Cellobiose → 2 ALPHA-D-GLUCOSE  (cytosol)
   Genes: KMAKEL_01810 or KMAKEL_02920

10. Cyanoglycoside glucohydrolase, EC 3.2.1.21
   H2O + Cyanoglycoside → beta-D-Glucose + Cyanohydrin  (cytosol)
   Genes: KMAKEL_01810 or KMAKEL_02920

11. Cyanoglycoside glucohydrolase, EC 3.2.1.21
   H2O + Cyanoglycoside → Cyanohydrin + ALPHA-D-GLUCOSE  (cytosol)
   Genes: KMAKEL_01810 or KMAKEL_02920

12. beta-D-Glucosyl-2-coumarinate glucohydrolase, EC 3.2.1.21
   H2O + beta-D-Glucosyl-2-coumarinate → beta-D-Glucose + 2-Coumarinate  (cytosol)
   Genes: KMAKEL_01810 or KMAKEL_02920

13. beta-D-Glucosyl-2-coumarinate glucohydrolase, EC 3.2.1.21
   H2O + beta-D-Glucosyl-2-coumarinate → 2-Coumarinate + ALPHA-D-GLUCOSE  (cytosol)
   Genes: KMAKEL_01810 or KMAKEL_02920

14. 1,4-beta-D-Glucan glucohydrolase, EC 3.2.1.21
   H2O + Cellulose → beta-D-Glucose  (cytosol)
   Genes: KMAKEL_01810 or KMAKEL_02920

15. Extracellular cellulose degradation, EC 3.2.1.21
   499 H2O + Cellulose-e0 → 500 D-Glucose  (extracellular space)
   Genes: KMAKEL_01810 or KMAKEL_02920